Cardiolipin Biosynthesis CL(16:0/20:2(11Z,14Z)/18:4(6Z,9Z,12Z,15Z)/18:0) (SMP0207075)

Organism: Homo sapiens
Category: Metabolic

Summary:
Cardiolipin (CL) is an important component of the inner mitochondrial membrane where it constitutes about 20% of the total lipid composition. It is essential for the optimal function of numerous enzymes that are involved in mitochondrial energy metabolism (Wikipedia). Cardiolipin biosynthesis occurs mainly in the mitochondria, but there also exists an alternative synthesis route for CDP-diacylglycerol that takes place in the endoplasmic reticulum. This second route may supplement this pathway. All membrane-localized enzymes are coloured dark green in the image. First, dihydroxyacetone phosphate (or glycerone phosphate) from glycolysis is used by the cytosolic enzyme glycerol-3-phosphate dehydrogenase [NAD(+)] to synthesize sn-glycerol 3-phosphate. Second, the mitochondrial outer membrane enzyme glycerol-3-phosphate acyltransferase esterifies an acyl-group to the sn-1 position of sn-glycerol 3-phosphate to form 1-acyl-sn-glycerol 3-phosphate (lysophosphatidic acid or LPA). Third, the enzyme 1-acyl-sn-glycerol-3-phosphate acyltransferase converts LPA into phosphatidic acid (PA or 1,2-diacyl-sn-glycerol 3-phosphate) by esterifying an acyl-group to the sn-2 position of the glycerol backbone. PA is then transferred to the inner mitochondrial membrane to continue cardiolipin synthesis. Fourth, magnesium-dependent phosphatidate cytidylyltransferase catalyzes the conversion of PA into CDP-diacylglycerol. Fifth, CDP-diacylglycerol--glycerol-3-phosphate 3-phosphatidyltransferase synthesizes phosphatidylglycerophosphate (PGP). Sixth, phosphatidylglycerophosphatase and protein-tyrosine phosphatase dephosphorylates PGP to form phosphatidylglycerol (PG). Last, cardiolipin synthase catalyzes the synthesis of cardiolipin by transferring a phosphatidyl group from a second CDP-diacylglycerol to PG. It requires a divalent metal cation cofactor.

Reactions among these elements:
1. Dihydroxyacetone phosphate + NADH => Glycerol 3-phosphate + NAD; enzyme: Glycerol-3-phosphate dehydrogenase [NAD(+)], cytoplasmic (GPD1)
2. LysoPA(16:0/0:0) + Eicosadienoyl-CoA => Coenzyme A + PA(16:0/20:2(11Z,14Z)); enzyme: 1-Acyl-sn-glycerol-3-phosphate acyltransferase epsilon

Proteins:
Glycerol-3-phosphate dehydrogenase [NAD(+)], cytoplasmic (GPD1, P21695); 1-Acyl-sn-glycerol-3-phosphate acyltransferase epsilon (AGPAT5, Q9NUQ2); Phosphatidate cytidylyltransferase 2 (CDS2, O95674); CDP-diacylglycerol--glycerol-3-phosphate 3-phosphatidyltransferase, mitochondrial (PGS1, Q32NB8); Phosphatidylglycerophosphatase and protein-tyrosine phosphatase 1 (PTPMT1, Q8WUK0); Cardiolipin synthase (CRLS1, Q9UJA2); Glycerol-3-phosphate acyltransferase

Genes in the diagram:
GPAM

Metabolites:
Coenzyme A; Cytidine monophosphate; Cytidine triphosphate; Dihydroxyacetone phosphate; Eicosadienoyl-CoA; Glycerol 3-phosphate; Hydrogen Ion; LysoPA(16:0/0:0); NAD; NADH; PA(16:0/20:2(11Z,14Z)); PG(16:0/16:0); Phosphate; Pyrophosphate; Water

References:
PMID 16678169, PMID 21173190, PMID 22409430, PMID 18238778, PMID 16460752, PMID 24549054, PMID 7772607, PMID 14702039, PMID 17974005